Ecoli_WT_Glc_Reduced.xml (lasillje/MSC-Thermo): Transport
Organism: an organism or community that the file does not name
55 reactions.
The model file names no subsystems; reactions are grouped by the subsystem or pathway that their identifiers have in BiGG, VMH, KEGG or MetaCyc, so a group may be only a fragment of its pathway.

1. EX co2
   M_co2tot [extracellular space] -> ext_3 [ext]

2. EX glc rev
   ext_4 [ext] -> glc-D e [extracellular space]

3. R_GLCpts
   glc-D e [extracellular space] + M_pep [cytosol] <-> M_g6p [cytosol] + M_pyr [cytosol]

4. TREHe*R TREpts rev
   M_h2o [extracellular space] + M_pyr [cytosol] + M_tre6p [cytosol] <-> 2 glc-D e [extracellular space] + M_pep [cytosol]

5. R_GLCt2
   glc-D e [extracellular space] <-> glc-D c [cytosol]

6. EX h2o
   M_h2o [extracellular space] <-> ext_6 [ext]

7. EX o2*R O2t rev
   M_o2 [cytosol] <-> ext_7 [ext]

8. R_H2Ot
   M_h2o [extracellular space] <-> M_h2o [cytosol]

9. ALARi*R ALAabc rev
   2 M_adp [cytosol] + 3 M_charge [cytosol] + 5 M_h [cytosol] + 2 M_pi [cytosol] <-> 2 M_atp [cytosol] + 3 M_charge [extracellular space] + 2 M_h2o [cytosol] + 3 M_h [extracellular space]

10. ASNabc*R ASNt2r rev
   2 M_atp [cytosol] + 2 M_charge [extracellular space] + 2 M_h2o [cytosol] + 2 M_h [extracellular space] <-> 2 M_adp [cytosol] + 2 M_charge [cytosol] + 4 M_h [cytosol] + 2 M_pi [cytosol]

11. ASPabc*R ASPt2 rev
   2 M_atp [cytosol] + 7 M_charge [cytosol] + 2 M_h2o [cytosol] + 5 M_h [cytosol] <-> 2 M_adp [cytosol] + 7 M_charge [extracellular space] + 7 M_h [extracellular space] + 2 M_pi [cytosol]

12. R_ATPS4r
   M_adp [cytosol] + 4 M_charge [extracellular space] + 4 M_h [extracellular space] + M_pi [cytosol] <-> M_atp [cytosol] + 4 M_charge [cytosol] + M_h2o [cytosol] + 3 M_h [cytosol]

13. CHLabc*R CHLt2r rev
   2 M_atp [cytosol] + 3 M_charge [cytosol] + 2 M_h2o [cytosol] + M_h [cytosol] <-> 2 M_adp [cytosol] + 3 M_charge [extracellular space] + 3 M_h [extracellular space] + 2 M_pi [cytosol]

14. GALabc*R GALt2 rev
   2 M_atp [cytosol] + 2 M_charge [cytosol] + 2 M_h2o [cytosol] <-> 2 M_adp [cytosol] + 2 M_charge [extracellular space] + 2 M_h [extracellular space] + 2 M_pi [cytosol]

15. GLYBabc*R GLYBt2r rev
   2 M_atp [cytosol] + M_charge [cytosol] + 2 M_h2o [cytosol] <-> 2 M_adp [cytosol] + M_charge [extracellular space] + M_h [cytosol] + M_h [extracellular space] + 2 M_pi [cytosol]

16. HISabc*R HISt2r rev
   2 M_atp [cytosol] + M_charge [extracellular space] + 2 M_h2o [cytosol] + M_h [extracellular space] <-> 2 M_adp [cytosol] + M_charge [cytosol] + 3 M_h [cytosol] + 2 M_pi [cytosol]

17. ILEabc*R ILEt2r rev
   2 M_atp [cytosol] + 3 M_charge [cytosol] + 2 M_h2o [cytosol] + M_h [cytosol] <-> 2 M_adp [cytosol] + 3 M_charge [extracellular space] + 3 M_h [extracellular space] + 2 M_pi [cytosol]

18. Kabc*R Kt2r rev
   2 M_atp [cytosol] + M_charge [extracellular space] + 2 M_h2o [cytosol] + M_h [extracellular space] <-> 2 M_adp [cytosol] + M_charge [cytosol] + 3 M_h [cytosol] + 2 M_pi [cytosol]

19. LEUabc*R LEUt2r rev
   2 M_atp [cytosol] + 3 M_charge [cytosol] + 2 M_h2o [cytosol] + M_h [cytosol] <-> 2 M_adp [cytosol] + 3 M_charge [extracellular space] + 3 M_h [extracellular space] + 2 M_pi [cytosol]

20. LYSabc*R LYSt2r rev
   2 M_atp [cytosol] + 4 M_charge [cytosol] + 2 M_h2o [cytosol] + 2 M_h [cytosol] <-> 2 M_adp [cytosol] + 4 M_charge [extracellular space] + 4 M_h [extracellular space] + 2 M_pi [cytosol]

21. VALabc*R VALt2r rev
   2 M_atp [cytosol] + M_charge [cytosol] + 2 M_h2o [cytosol] <-> 2 M_adp [cytosol] + M_charge [extracellular space] + M_h [cytosol] + M_h [extracellular space] + 2 M_pi [cytosol]

22. R_CYTBD
   2 M_charge [cytosol] + 2 M_h [cytosol] + 0.5 M_o2 [cytosol] + M_q8h2 [cytosol] <-> 2 M_charge [extracellular space] + M_h2o [cytosol] + 2 M_h [extracellular space] + M_q8 [cytosol]

23. R_CYTBO3
   4 M_charge [cytosol] + 4 M_h [cytosol] + 0.5 M_o2 [cytosol] + M_q8h2 [cytosol] <-> 4 M_charge [extracellular space] + M_h2o [cytosol] + 4 M_h [extracellular space] + M_q8 [cytosol]

24. R_Cex
   M_charge [cytosol] <-> M_charge [extracellular space]

25. R_HYD1
   2 M_charge [cytosol] + M_h2 [extracellular space] + 2 M_h [cytosol] + M_q8 [cytosol] <-> 2 M_charge [extracellular space] + 2 M_h [extracellular space] + M_q8h2 [cytosol]

26. R_HYD2
   2 M_charge [cytosol] + M_h2 [extracellular space] + 2 M_h [cytosol] + M_mqn8 [cytosol] <-> 2 M_charge [extracellular space] + 2 M_h [extracellular space] + M_mql8 [cytosol]

27. R_HYD3
   M_2dmmq8 [cytosol] + 2 M_charge [cytosol] + M_h2 [extracellular space] + 1.89173 M_h [cytosol] <-> M_2dmmql8 [cytosol] + 2 M_charge [extracellular space] + 2 M_h [extracellular space]

28. R_NADH8
   M_2dmmq8 [cytosol] + 1.5 M_charge [cytosol] + 2.39173 M_h [cytosol] + M_nadh [cytosol] <-> M_2dmmql8 [cytosol] + 1.5 M_charge [extracellular space] + 1.5 M_h [extracellular space] + M_nad [cytosol]

29. R_Ht
   M_charge [cytosol] + M_h [cytosol] <-> M_charge [extracellular space] + M_h [extracellular space]

30. R_NADH6
   1.5 M_charge [cytosol] + 2.5 M_h [cytosol] + M_nadh [cytosol] + M_q8 [cytosol] <-> 1.5 M_charge [extracellular space] + 1.5 M_h [extracellular space] + M_nad [cytosol] + M_q8h2 [cytosol]

31. R_NADH7
   1.5 M_charge [cytosol] + 2.5 M_h [cytosol] + M_mqn8 [cytosol] + M_nadh [cytosol] <-> 1.5 M_charge [extracellular space] + 1.5 M_h [extracellular space] + M_mql8 [cytosol] + M_nad [cytosol]

32. NMNP*R NMNt7 rev
   M_charge [extracellular space] + 0.877 M_h [cytosol] + M_h [extracellular space] + M_ncam [cytosol] + M_r5p [cytosol] <-> M_charge [cytosol] + M_h2o [cytosol] + M_nmn [cytosol]

33. R_OROTex
   M_charge [extracellular space] + M_orot [cytosol] <-> M_charge [cytosol] + M_orot [extracellular space]

34. R_THD2
   M_charge [extracellular space] + M_h [extracellular space] + M_nadh [cytosol] + M_nadp [cytosol] <-> M_charge [cytosol] + M_h [cytosol] + M_nad [cytosol] + M_nadph [cytosol]

35. ABUTt2*R GLUABUTt7
   glu-L e [extracellular space] + M_h [extracellular space] <-> glu-L c [cytosol] + M_h [cytosol]

36. R_GLUt2r
   glu-L e [extracellular space] + M_h [extracellular space] <-> glu-L c [cytosol] + M_h [cytosol]

37. R_GLUt4
   glu-L e [extracellular space] + M_na1 [extracellular space] <-> glu-L c [cytosol] + 0.113148 M_h [extracellular space] + M_na1 [cytosol]

38. R_CO2t
   M_co2tot [extracellular space] + M_h [extracellular space] <-> M_co2tot [cytosol] + M_h [cytosol]

39. ACt2r rev*R EX ac
   M_ac [cytosol] + M_h [cytosol] -> M_h [extracellular space]

40. R_DCTA
   M_h [cytosol] + M_orot [cytosol] <-> M_h [extracellular space] + M_orot [extracellular space]

41. EX h
   M_h [extracellular space] <-> ext_5 [ext]

42. R_FORt
   M_for [extracellular space] + M_h [extracellular space] <-> M_for [cytosol] + M_h [cytosol]

43. EX nh3 rev*R NH3t
   0.892057 M_h [cytosol] -> M_h [extracellular space] + M_nh3 [cytosol]

44. FUMt22*R SUCFUMt rev
   2 M_h [extracellular space] + M_succ [extracellular space] <-> 2 M_h [cytosol] + M_succ [cytosol]

45. R_NAt31
   2.2263 M_h [extracellular space] + 2 M_na1 [cytosol] <-> 2 M_h [cytosol] + 2 M_na1 [extracellular space]

46. R_PIt2r
   1.88788 M_h [extracellular space] + M_pi [extracellular space] <-> 2 M_h [cytosol] + M_pi [cytosol]

47. R_PROt4
   M_h [cytosol] + M_na1 [extracellular space] + pro-L e [extracellular space] <-> 1.11315 M_h [extracellular space] + M_na1 [cytosol] + pro-L c [cytosol]

48. R_PTRCORNt7
   M_h [cytosol] + M_orn [cytosol] + M_ptrc [extracellular space] <-> M_h [extracellular space] + M_orn [extracellular space] + M_ptrc [cytosol]

49. R_PTRCt2r
   2 M_h [cytosol] + M_ptrc [extracellular space] <-> 2 M_h [extracellular space] + M_ptrc [cytosol]

50. SERt2r*R SERt4 rev
   1.11315 M_h [extracellular space] + M_na1 [cytosol] <-> M_h [cytosol] + M_na1 [extracellular space]

51. R_SUCCt22
   2 M_h [extracellular space] + M_succ [extracellular space] <-> 2 M_h [cytosol] + M_succ [cytosol]

52. R_THRt2r
   thr-L e [extracellular space] <-> 0.147499 M_h [cytosol] + thr-L c [cytosol]

53. R_THRt4
   0.852501 M_h [cytosol] + M_na1 [extracellular space] + thr-L e [extracellular space] <-> 1.11315 M_h [extracellular space] + M_na1 [cytosol] + thr-L c [cytosol]

54. R_PROt2r
   pro-L e [extracellular space] <-> pro-L c [cytosol]

55. EX oro
   M_orot [extracellular space] -> ext_8 [ext]